Pathway: Folate transport and metabolism - Chlamydia trachomatis L2/434/Bu(i)
KEGG pathway ctli04981
Organism: Chlamydia trachomatis L2/434/Bu(i) (Prokaryotes > Bacteria > Chlamydiota > Chlamydia)
Projected from a reference pathway through KEGG orthologs, so not all of it need apply to this organism.
Only part of this genome's gene assignments is listed here.
Class: Organismal Systems > Digestive system

## Genes
* CTLINITIAL_04570: diacylglycerol kinase [K00287; EC 1.5.1.3]
* CTLINITIAL_03590: serine hydroxymethyltransferase [K00600; EC 2.1.2.1]
* CTLINITIAL_00085: 5-formyltetrahydrofolate cyclo-ligase [K01934; EC 6.3.3.2]
